One carbon pool by folate in Saccharomyces cerevisiae S288C
Subsystem of Model Exported from COBRA Toolbox (hongzhonglu/yeast_GEM_multi_omics_analysis), a genome-scale metabolic model of Saccharomyces cerevisiae S288C. It holds 4 reactions and 3 genes.

reaction | equation | compartment | EC | gene rule | PMID
r_0080: 5,10-methylenetetrahydrofolate reductase (NADPH) | 5,10-methylenetetrahydrofolate + H+ + NADPH → 5-methyltetrahydrofolate + NADP(+) | cytoplasm | - | MET13 [YGL125W] or MET12 [YPL023C] | -
r_0732: methylenetetrahydrofolate dehydrogenase (NADP) | 5,10-methylenetetrahydrofolate + NADP(+) ⇌ 5,10-methenyl-THF + NADPH | cytoplasm | - | ADE3 [YGR204W] | -
r_0725: methenyltetrahydrofolate cyclohydrolase | 5,10-methenyl-THF + H2O ⇌ 10-formyl-THF + H+ | cytoplasm | - | ADE3 [YGR204W] | -
r_0446: formate-tetrahydrofolate ligase | ATP + formate + THF ⇌ 10-formyl-THF + ADP + phosphate | cytoplasm | - | ADE3 [YGR204W] | -

Genes: MET13, MET12, ADE3